Pyrimidine metabolism in Lactobacillus acetotolerans
Subsystem of Lactobacillus acetotolerans strain UBA5511 (Tjmoutinho/Lactobacillus), a genome-scale metabolic model of Lactobacillus acetotolerans. It holds 33 reactions and 30 genes.
The model file names no subsystems; reactions are grouped by the subsystem or pathway that their identifiers have in BiGG, VMH, KEGG or MetaCyc, so a group may be only a fragment of its pathway.

- ATP + CMP + H+ ⇌ ADP + CDP in the cytosol. ATP:CMP phosphotransferase (EC 2.7.4.14, 2.7.4.25), encoded by 1600_._23_._peg_._528.
- ATP + H+ + dCMP ⇌ ADP + dCDP in the cytosol. ATP:dCMP phosphotransferase (EC 2.7.4.14, 2.7.4.25), encoded by 1600_._23_._peg_._528.
- H2O + H+ + dCMP → NH3 + dUMP in the cytosol. dCMP aminohydrolase (EC 3.5.4.12), encoded by 1600_._23_._peg_._1011.
- ATP + Deoxyuridine ⇌ ADP + H+ + dUMP in the cytosol. ATP:deoxyuridine 5'-phosphotransferase (EC 2.7.1.21), encoded by 1600_._23_._peg_._1274.
- ATP + H+ + dUMP ⇌ ADP + dUDP in the cytosol. ATP:dUMP phosphotransferase (EC 2.7.4.4, 2.7.4.9), encoded by 1600_._23_._peg_._169.
- 5-10-Methylenetetrahydrofolate + dUMP → dTMP + Dihydrofolate in the cytosol. 5,10-Methylenetetrahydrofolate:dUMP C-methyltransferase (EC 2.1.1.45), encoded by 1600_._23_._peg_._923.
- ATP + Thymidine ⇌ ADP + H+ + dTMP in the cytosol. ATP:thymidine 5'-phosphotransferase (EC 2.7.1.21), encoded by 1600_._23_._peg_._1274.
- ATP + H+ + dTMP ⇌ ADP + dTDP in the cytosol. ATP:dTMP phosphotransferase (EC 2.7.4.12, 2.7.4.13, 2.7.4.9), encoded by 1600_._23_._peg_._365.
- PRPP + Orotate → PPi + H+ + Orotidylic acid in the cytosol. Orotidine-5'-phosphate:diphosphate phospho-alpha-D-ribosyl-transferase (EC 2.4.2.10), encoded by 1600_._23_._peg_._1331.
- H+ + Orotidylic acid → CO2 + UMP in the cytosol. orotidine-5'-phosphate carboxy-lyase (UMP-forming) (EC 4.1.1.23), encoded by 1600_._23_._peg_._1330.
- GTP + Uridine ⇌ GDP + H+ + UMP in the cytosol. GTP:uridine 5'-phosphotransferase (EC 2.7.1.48), encoded by 1600_._23_._peg_._999.
- ATP + H+ + UMP ⇌ ADP + UDP in the cytosol. ATP:UMP phosphotransferase (EC 2.7.4.14, 2.7.4.22, 2.7.4.4), encoded by 1600_._23_._peg_._686 or 1600_._23_._peg_._169.
- ATP + Uridine ⇌ ADP + H+ + UMP in the cytosol. ATP:uridine 5'-phosphotransferase (EC 2.7.1.48), encoded by 1600_._23_._peg_._999.
- ITP + Uridine ⇌ H+ + IDP + UMP in the cytosol. ITP:uridine 5'-phosphotransferase (EC 2.7.1.48), encoded by 1600_._23_._peg_._999.
- ITP + Cytidine ⇌ CMP + H+ + IDP in the cytosol. ITP:cytidine 5'-phosphotransferase (EC 2.7.1.48), encoded by 1600_._23_._peg_._528.
- H2O + S-Dihydroorotate ⇌ H+ + N-Carbamoyl-L-aspartate in the cytosol. (S)-Dihydroorotate amidohydrolase (EC 3.5.2.3), encoded by 1600_._23_._peg_._1326.
- GTP + Cytidine ⇌ GDP + CMP + H+ in the cytosol. GTP:cytidine 5'-phosphotransferase (EC 2.7.1.-, 2.7.1.48), encoded by 1600_._23_._peg_._999.
- H2O + 2',3'-Cyclic CMP → H+ + 3'-CMP in the cytosol. 2',3'-Cyclic CMP 3'-nucleotidohydrolase (EC 3.1.4.16), encoded by 1600_._23_._peg_._541.
- H2O + 2',3'-Cyclic UMP → H+ + 3'-UMP in the cytosol. 2',3'-Cyclic UMP 3'-nucleotidohydrolase (EC 3.1.4.16), encoded by 1600_._23_._peg_._541.
- H2O + ATP + L-Glutamine + UTP → ADP + Phosphate + L-Glutamate + CTP + 2 H+ in the cytosol. UTP:L-glutamine amido-ligase (ADP-forming) (EC 6.3.4.2), encoded by 1600_._23_._peg_._331.
- ATP + NH3 + UTP ⇌ ADP + Phosphate + CTP + 2 H+ in the cytosol. UTP:ammonia ligase(ADP-forming) (EC 6.3.4.2), encoded by 1600_._23_._peg_._331.
- CTP + trdrd → H2O + dCTP + trdox in the cytosol. 2'-Deoxyuridine 5'-triphosphate:oxydized-thioredoxin 2'-oxidoreductase (EC 1.17.4.2), no gene assigned.
- NADPH + H+ + trdox ⇌ NADP + trdrd in the cytosol. NADPH:oxidized-thioredoxin oxidoreductase (EC 1.6.4.5, 1.8.1.9), encoded by 1600_._23_._peg_._1190 or 1600_._23_._peg_._621.
- H2O + 2 ATP + L-Glutamine + H2CO3 → 2 ADP + Phosphate + L-Glutamate + 2 H+ + Carbamoylphosphate in the cytosol. hydrogen-carbonate:L-glutamine amido-ligase (ADP-forming, carbamate-phosphorylating) (EC 6.3.5.5), encoded by (1600_._23_._peg_._1237 or 1600_._23_._peg_._1324) and (1600_._23_._peg_._1238 or 1600_._23_._peg_._1325).
- L-Aspartate + Carbamoylphosphate → Phosphate + H+ + N-Carbamoyl-L-aspartate in the cytosol. Carbamoyl-phosphate:L-aspartate carbamoyltransferase (EC 2.1.3.2), encoded by 1600_._23_._peg_._1327.
- ATP + Cytidine ⇌ ADP + CMP + H+ in the cytosol. ATP:cytidine 5'-phosphotransferase (EC 2.7.1.-, 2.7.1.213, 2.7.1.48), encoded by 1600_._23_._peg_._999.
- UTP + Cytidine ⇌ UDP + CMP + H+ in the cytosol. UTP:cytidine 5'-phosphotransferase (EC 2.7.1.48), encoded by 1600_._23_._peg_._999.
- H2O + H+ + Deoxycytidine → NH3 + Deoxyuridine in the cytosol. Deoxycytidine aminohydrolase (EC 3.5.4.14, 3.5.4.5), encoded by 1600_._23_._peg_._161.
- H2O + H+ + Cytidine → NH3 + Uridine in the cytosol. Cytidine aminohydrolase (EC 3.5.4.5), encoded by 1600_._23_._peg_._161.
- Phosphate + Uridine ⇌ Uracil + Ribose 1-phosphate in the cytosol. Uridine:phosphate alpha-D-ribosyltransferase (EC 2.4.2.2, 2.4.2.3), encoded by 1600_._23_._peg_._605 or 1600_._23_._peg_._606.
- Uracil + ribose-5-phosphate → H2O + Pseudouridine 5'-phosphate in the cytosol. uracil hydro-lyase (adding D-ribose 5-phosphate;pseudouridine-5'-phosphate-forming) (EC 3.2.-.-, 4.2.1.70), encoded by 1600_._23_._peg_._1239 and 1600_._23_._peg_._531.
- Uracil + PRPP → PPi + H+ + UMP in the cytosol. UMP:diphosphate phospho-alpha-D-ribosyltransferase (EC 2.4.2.9), encoded by (1600_._23_._peg_._1328 or 1600_._23_._peg_._520) and 1600_._23_._peg_._1270.
- H2O + dUTP → PPi + 2 H+ + dUMP in the cytosol. dUTP nucleotidohydrolase (EC 3.6.1.19, 3.6.1.23), encoded by 1600_._23_._peg_._142 or 1600_._23_._peg_._406.

Genes: 1600_._23_._peg_._528, 1600_._23_._peg_._1330, 1600_._23_._peg_._1011, 1600_._23_._peg_._1331, 1600_._23_._peg_._1326, 1600_._23_._peg_._999, 1600_._23_._peg_._541, 1600_._23_._peg_._1274, 1600_._23_._peg_._1239, 1600_._23_._peg_._531, 1600_._23_._peg_._1328, 1600_._23_._peg_._520, 1600_._23_._peg_._1270, 1600_._23_._peg_._331, 1600_._23_._peg_._1327, 1600_._23_._peg_._1237, 1600_._23_._peg_._1324, 1600_._23_._peg_._1238, 1600_._23_._peg_._1325, 1600_._23_._peg_._605, 1600_._23_._peg_._606, 1600_._23_._peg_._169, 1600_._23_._peg_._161, 1600_._23_._peg_._686, 1600_._23_._peg_._142, 1600_._23_._peg_._406, 1600_._23_._peg_._365, 1600_._23_._peg_._1190, 1600_._23_._peg_._621, 1600_._23_._peg_._923